Organism: Enterobacter cancerogenus
Category: Metabolite Pathway / Metabolic
Propagated by homology from SMP0653278

Summary:
The metabolism of 1-Acyl-sn-glycero-3-phosphoethanolamine compounds represents a tightly coordinated sequence of biosynthetic and degradative processes that connect lipid metabolism with central carbon pathways such as glycolysis. The pathway typically begins with the formation of glycerol 3-phosphate, generated through the NADPH-dependent reduction of dihydroxyacetone phosphate (DHAP) by glycerol-3-phosphate dehydrogenase, linking the lipid pathway to glycolytic intermediates. This glycerol 3-phosphate then serves as a foundational scaffold for phospholipid biosynthesis. In the first acylation step, glycerol-3-phosphate acyltransferase transfers an acyl group from a corresponding acyl-CoA (such as lauroyl-, myristoyl-, or palmitoyl-CoA) to the sn-1 position, producing a lysophosphatidic acid (LysoPA) species. A second acyl chain, typically unsaturated, is added at the sn-2 position by 1-acylglycerol-3-phosphate O-acyltransferase, forming a fully acylated phosphatidic acid (PA). This PA is then activated by CDP-diglyceride synthetase using cytidine triphosphate (CTP) to yield CDP-diacylglycerol (CDP-DG), a key intermediate in the biosynthesis of phospholipids. Through the action of phosphatidylserine synthase, L-serine is incorporated to form phosphatidylserine (PS), which is subsequently decarboxylated by phosphatidylserine decarboxylase to produce phosphatidylethanolamine (PE). This PE can then undergo N-acylation of its ethanolamine headgroup, catalyzed by phospholipase A1, which transfers an additional acyl group (often saturated) from an acyl-CoA to form 1-Acyl-sn-glycero-3-phosphoethanolamine (N-acyl-PE). At this point, the N-acyl-PE molecule may function as a membrane-associated signaling or structural lipid. However, it can also be routed back into central metabolism. Glycerophosphoryl diester phosphodiesterase hydrolyzes the compound to yield 1-acyl-sn-glycerol 3-phosphate, ethanolamine, and a proton. The liberated ethanolamine is further catabolized by ethanolamine ammonia-lyase, which converts it into acetaldehyde and ammonia. Acetaldehyde is then oxidized by acetaldehyde dehydrogenase in the presence of NAD⁺ and Coenzyme A to form acetyl-CoA, a core metabolic intermediate that feeds directly into the TCA cycle or glycolysis via the acetyl-CoA.

Pathway: 1-Acyl-sn-glycero-3-phosphoethanolamine (N-C14:0) metabolism (SMP0683423)